Arginine and proline metabolism in an organism or community that the file does not name
Subsystem of ModelinRefCondition_uagmda_c (bgoli/cbmpy-dev), a genome-scale metabolic model of an organism or community that the file does not name. It holds 34 reactions.
The model file names no subsystems; reactions are grouped by the subsystem or pathway that their identifiers have in BiGG, VMH, KEGG or MetaCyc, so a group may be only a fragment of its pathway.

- 2 H+ + Nicotinamide adenine dinucleotide phosphate - reduced + L-1-Pyrroline-3-hydroxy-5-carboxylate <-> Nicotinamide adenine dinucleotide phosphate + trans-4-Hydroxy-L-proline in the cytosol. L-hydroxyproline reductase (NADP) (EC 1.5.1.12, 1.5.1.2), no gene assigned.
- 2 H+ + Nicotinamide adenine dinucleotide - reduced + L-1-Pyrroline-3-hydroxy-5-carboxylate <-> Nicotinamide adenine dinucleotide + trans-4-Hydroxy-L-proline in the cytosol. L-hydroxyproline reductase (NAD) (EC 1.5.1.12, 1.5.1.2), no gene assigned.
- O2 + L-Proline + 2-Oxoglutarate <-> Succinate + CO2 + trans-4-Hydroxy-L-proline in the cytosol. L-Proline,2-oxoglutarate:oxygen oxidoreductase (4-hydroxylating) (ER) (EC 1.14.11, 1.14.11.2), no gene assigned.
- ATP + CO2 + Ammonium -> ADP + 2 H+ + Carbamoyl phosphate in the cytosol. Carbamate kinase, no gene assigned.
- Carbamoyl phosphate + Ornithine <-> H+ + Phosphate + L-Citrulline in the cytosol. ornithine carbamoyltransferase (EC 2.1.3.3), no gene assigned.
- ATP + L-Aspartate + L-Citrulline -> H+ + Diphosphate + AMP + N(omega)-(L-Arginino)succinate in the cytosol. argininosuccinate synthase (EC 6.3.4.5), no gene assigned.
- N(omega)-(L-Arginino)succinate <-> Fumarate + L-Arginine in the cytosol. argininosuccinate lyase (EC 4.3.2.1), no gene assigned.
- H+ + L-Arginine -> CO2 + Agmatine in the cytosol. arginine decarboxylase (EC 4.1.1.19), no gene assigned.
- H2O + Agmatine -> Putrescine + Urea in the cytosol. agmatinase (EC 3.5.3.11), no gene assigned.
- Putrescine + S-Adenosylmethioninamine -> H+ + 5-Methylthioadenosine + Spermidine in the cytosol. spermidine synthase (EC 2.5.1.16), no gene assigned.
- Phosphate + 5-Methylthioadenosine -> Adenine + 5-Methylthio-5-deoxy-D-ribose 1-phosphate in the cytosol. 5'-methylthioadenosine phosphorylase (EC 2.4.2.28), no gene assigned.
- 5-Methylthio-5-deoxy-D-ribose 1-phosphate -> 5-Methylthio-5-deoxy-D-ribulose 1-phosphate in the cytosol. 5-methylthioribose-1-phosphate isomerase (EC 5.3.1.23), no gene assigned.
- H2O + 4-Guanidinobutanamide -> Ammonium + 4-Guanidinobutanoate in the cytosol. amidase (EC 3.5.1.4), no gene assigned.
- 4-Guanidinobutanal + Nicotinamide adenine dinucleotide + H2O <-> 4-Guanidinobutanoate + Nicotinamide adenine dinucleotide - reduced + H+ in the cytosol. 4 Guanidinobutanoate (EC 1.2.1.54), no gene assigned.
- 4-Guanidinobutanoate + H2O -> 4-Aminobutanoate + Urea in the cytosol. 4-Guanidinobutanoate amidinohydrolase (EC 3.5.3.7), no gene assigned.
- 4-Aminobutanoate + 2-Oxoglutarate -> L-Glutamate + Succinic semialdehyde in the cytosol. 4-aminobutyrate transaminase (EC 2.6.1.19), no gene assigned.
- Acetyl-CoA + L-Glutamate -> H+ + N-Acetyl-L-glutamate + Coenzyme A in the cytosol. N-acetylglutamate synthase (EC 2.3.1.1), no gene assigned.
- ATP + N-Acetyl-L-glutamate -> ADP + N-Acetyl-L-glutamyl 5-phosphate in the cytosol. acetylglutamate kinase (EC 2.7.2.8), no gene assigned.
- Nicotinamide adenine dinucleotide phosphate + Phosphate + N-Acetyl-L-glutamate 5-semialdehyde <-> H+ + Nicotinamide adenine dinucleotide phosphate - reduced + N-Acetyl-L-glutamyl 5-phosphate in the cytosol. N-acetyl-g-glutamyl-phosphate reductase (EC 1.2.1.38), no gene assigned.
- N2-Acetyl-L-ornithine + 2-Oxoglutarate <-> L-Glutamate + N-Acetyl-L-glutamate 5-semialdehyde in the cytosol. acetylornithine transaminase (EC 2.6.1.11), no gene assigned.
- ATP + L-Glutamate -> ADP + L-Glutamate 5-phosphate in the cytosol. glutamate 5-kinase (EC 2.7.2.11), no gene assigned.
- H+ + Nicotinamide adenine dinucleotide phosphate - reduced + L-Glutamate 5-phosphate -> Nicotinamide adenine dinucleotide phosphate + Phosphate + L-Glutamate 5-semialdehyde in the cytosol. glutamate-5-semialdehyde dehydrogenase (EC 1.2.1.41), no gene assigned.
- L-Glutamate 5-semialdehyde -> H+ + H2O + 1-Pyrroline-5-carboxylate in the cytosol. L-glutamate 5-semialdehyde dehydratase (spontaneous), no gene assigned.
- 2 H+ + Nicotinamide adenine dinucleotide phosphate - reduced + 1-Pyrroline-5-carboxylate -> Nicotinamide adenine dinucleotide phosphate + L-Proline in the cytosol. pyrroline-5-carboxylate reductase(nadph) (EC 1.5.1.2), no gene assigned.
- Flavin adenine dinucleotide oxidized [cytosol] + L-Proline [cytosol] -> H+ [cytosol] + FADH2 [extracellular space] + 1-Pyrroline-5-carboxylate [cytosol]. Proline dehydrogenase (EC 1.5.-.-, 1.5.99.8), no gene assigned.
- Nicotinamide adenine dinucleotide + 2 H2O + 1-Pyrroline-5-carboxylate -> H+ + Nicotinamide adenine dinucleotide - reduced + L-Glutamate in the cytosol. 1-pyrroline-5-carboxylate dehydrogenase (EC 1.2.1.88, 1.5.1.12), no gene assigned.
- 2 H+ + Nicotinamide adenine dinucleotide - reduced + 1-Pyrroline-5-carboxylate -> Nicotinamide adenine dinucleotide + L-Proline in the cytosol. pyrroline-5-carboxylate reductase(nadh) (EC 1.5.1.2, 1.5.99.8), no gene assigned.
- Nicotinamide adenine dinucleotide + H2O + N4-Acetylaminobutanal -> 2 H+ + Nicotinamide adenine dinucleotide - reduced + 4-Acetamidobutanoate in the cytosol. N4-Acetylaminobutanal_NAD+ oxidoreductase (EC 1.2.1.3), no gene assigned.
- 2-Oxoglutarate + Ornithine -> L-Glutamate + L-Glutamate 5-semialdehyde in the cytosol. ornithine transaminase (EC 2.6.1.13), no gene assigned.
- Nicotinamide adenine dinucleotide + H2O + 4-Aminobutanal -> 2 H+ + Nicotinamide adenine dinucleotide - reduced + 4-Aminobutanoate in the cytosol. Aminobutyraldehyde dehydrogenase (EC 1.2.1.-, 1.2.1.19, 1.2.1.3), no gene assigned.
- H+ + S-Adenosyl-L-methionine -> CO2 + S-Adenosylmethioninamine in the cytosol. adenosylmethionine decarboxylase (EC 4.1.1.50), no gene assigned.
- 2 ATP + H2O + Bicarbonate + L-Glutamine -> 2 ADP + 2 H+ + Phosphate + L-Glutamate + Carbamoyl phosphate in the cytosol. carbamoyl-phosphate synthase (glutamine-hydrolysing) (EC 6.3.5.5), no gene assigned.
- Nicotinamide adenine dinucleotide + 2 H2O + L-1-Pyrroline-3-hydroxy-5-carboxylate -> H+ + Nicotinamide adenine dinucleotide - reduced + L-erythro-4-Hydroxyglutamate in the cytosol. L-1-pyrroline-3-hydroxy-5-carboxylate dehydrogenase (EC 1.2.1.88, 1.5.1, 1.5.1.12), no gene assigned.
- 2-Oxoglutarate + L-erythro-4-Hydroxyglutamate -> L-Glutamate + 4-Hydroxy-2-oxoglutarate in the cytosol. L-erythro-4-Hydroxyglutamate_2-oxoglutarate aminotransferase (EC 2.6.1.23), no gene assigned.